Skeletal Muscle ['T1(81439)'] (ACabbia/tissueModels-distance): Carnitine shuttle
Organism: an organism or community that the file does not name
80 reactions and 6 genes.
The model file names no subsystems; reactions are grouped by the subsystem or pathway that their identifiers have in BiGG, VMH, KEGG or MetaCyc, so a group may be only a fragment of its pathway.

1. carnitine O-aceyltransferase, peroxisomal
   (R)-carnitine + propionyl-CoA(4-) <=> coenzyme A(4-) + O-propanoylcarnitine  (peroxisome)
   Genes: HGNC:2342

2. transport into the cytosol from peroxisome (carnitine)
   O-propanoylcarnitine [peroxisome] => O-propanoylcarnitine [cytoplasm]

3. transport into the mitochondria from cytosol (carnitine)
   O-propanoylcarnitine [cytoplasm] => O-propanoylcarnitine [mitochondrion]
   Genes: HGNC:1421

4. carnitine O-aceyltransferase, mitochondrial
   coenzyme A(4-) + O-propanoylcarnitine <=> (R)-carnitine + propionyl-CoA(4-)  (mitochondrion)
   Genes: HGNC:2342

5. 2,6 dimethylheptanoly CoA carnitine transferase
   coenzyme A(4-) + 2,6 dimethylheptanoyl carnitine <=> (R)-carnitine + 2,6-dimethylheptanoyl-CoA(4-)  (mitochondrion)

6. carnitine/acylcarnitine translocase
   arachidyl carnitine [cytoplasm] + (R)-carnitine [mitochondrion] => arachidyl carnitine [mitochondrion] + (R)-carnitine [cytoplasm]
   Genes: HGNC:1421

7. carnitine acyltransferase II
   arachidyl carnitine + coenzyme A(4-) => icosanoyl-CoA + (R)-carnitine  (mitochondrion)
   Genes: HGNC:2330

8. carnitine/acylcarnitine translocase
   (R)-carnitine [mitochondrion] + O-palmitoyl-L-carnitine [cytoplasm] => (R)-carnitine [cytoplasm] + O-palmitoyl-L-carnitine [mitochondrion]
   Genes: HGNC:1421

9. carnitine O-palmitoyltransferase
   (7Z,10Z,13Z,16Z)-docosatetraenoyl-CoA(4-) + (R)-carnitine => Adrenyl carnitine + coenzyme A(4-)  (cytoplasm)
   Genes: HGNC:18540 or HGNC:2328 or HGNC:2329

10. transport into the mitochondria (carnitine)
   Adrenyl carnitine [cytoplasm] => Adrenyl carnitine [mitochondrion]
   Genes: HGNC:1421

11. carnitine transferase
   Adrenyl carnitine + coenzyme A(4-) => (7Z,10Z,13Z,16Z)-docosatetraenoyl-CoA(4-) + (R)-carnitine  (mitochondrion)
   Genes: HGNC:2330

12. carnitine/acylcarnitine translocase
   (R)-carnitine [mitochondrion] + stearoylcarnitine [cytoplasm] => (R)-carnitine [cytoplasm] + stearoylcarnitine [mitochondrion]
   Genes: HGNC:1421

13. carnitine acyltransferase I
   icosanoyl-CoA + (R)-carnitine => arachidyl carnitine + coenzyme A(4-)  (cytoplasm)
   Genes: HGNC:18540 or HGNC:2328 or HGNC:2329

14. carnitine O-acetyltransferase, EC 2.3.1.7
   acetyl-CoA(4-) + (R)-carnitine <=> O-acetyl-L-carnitine + coenzyme A(4-)  (cytoplasm)
   Genes: HGNC:2342

15. DMNONCOACRNCPT1
   (R)-carnitine + 4,8 dimethylnonanoyl-CoA <=> coenzyme A(4-) + O-(4,8-dimethylnonanoyl)carnitine  (cytoplasm)

16. 4,8 dimethylnonanoyl carnitine transport (mitochondria)
   O-(4,8-dimethylnonanoyl)carnitine [cytoplasm] <=> O-(4,8-dimethylnonanoyl)carnitine [mitochondrion]

17. carnitine acyltransferase I, EC 2.3.1.21
   (R)-carnitine + palmitoyl-CoA(4-) => coenzyme A(4-) + O-palmitoyl-L-carnitine  (cytoplasm)
   Genes: HGNC:18540 or HGNC:2328 or HGNC:2329

18. production of palmitoleoylcarnitine
   (R)-carnitine + (E)-hexadec-2-enoyl-CoA(4-) => coenzyme A(4-) + O-palmitoleoylcarnitine  (cytoplasm)
   Genes: HGNC:18540 or HGNC:2328 or HGNC:2329

19. C161 transport into the mitochondria
   O-palmitoleoylcarnitine [cytoplasm] => O-palmitoleoylcarnitine [mitochondrion]
   Genes: HGNC:1421

20. transport of Hexadecenoyl-CoA into mitochondrial matrix
   coenzyme A(4-) + O-palmitoleoylcarnitine => (R)-carnitine + (E)-hexadec-2-enoyl-CoA(4-)  (mitochondrion)
   Genes: HGNC:2330

21. carnitine/acylcarnitine translocase
   (R)-carnitine [mitochondrion] + O-tetradecanoyl-L-carnitine [cytoplasm] => (R)-carnitine [cytoplasm] + O-tetradecanoyl-L-carnitine [mitochondrion]
   Genes: HGNC:1421

22. carnitine O-palmitoyltransferase
   (R)-carnitine + (E)-hexadec-2-enoyl-CoA(4-) => coenzyme A(4-) + trans-Hexadec-2-enoyl carnitine  (cytoplasm)
   Genes: HGNC:18540 or HGNC:2328 or HGNC:2329

23. C161 transport into the mitochondria
   trans-Hexadec-2-enoyl carnitine [cytoplasm] => trans-Hexadec-2-enoyl carnitine [mitochondrion]
   Genes: HGNC:1421

24. C161 transport into the mitochondria
   coenzyme A(4-) + trans-Hexadec-2-enoyl carnitine => (R)-carnitine + (E)-hexadec-2-enoyl-CoA(4-)  (mitochondrion)
   Genes: HGNC:2330

25. carnitine acyltransferase I
   (R)-carnitine + stearoyl-CoA(4-) => coenzyme A(4-) + stearoylcarnitine  (cytoplasm)
   Genes: HGNC:18540 or HGNC:2328 or HGNC:2329

26. transport of Octadecenoyl-CoA into mitochondrial matrix
   (R)-carnitine + oleoyl-CoA(4-) => coenzyme A(4-) + (9E)-octadec-9-enoylcarnitine  (cytoplasm)
   Genes: HGNC:18540 or HGNC:2329 or HGNC:2328 or HGNC:2329 or HGNC:2329 or HGNC:2329

27. transport into the mitochondria (carnitine)
   (9E)-octadec-9-enoylcarnitine [cytoplasm] => (9E)-octadec-9-enoylcarnitine [mitochondrion]
   Genes: HGNC:1421

28. transport of Octadecenoyl-CoA into mitochondrial matrix
   coenzyme A(4-) + (9E)-octadec-9-enoylcarnitine => (R)-carnitine + oleoyl-CoA(4-)  (mitochondrion)
   Genes: HGNC:2330

29. carnitine transferase
   coenzyme A(4-) + (9E)-octadec-9-enoylcarnitine => (R)-carnitine + trans-2-octadecenoyl-CoA  (mitochondrion)
   Genes: HGNC:2330

30. carnitine C20:4 transferase
   arachidonoyl-CoA(4-) + (R)-carnitine => C20:4 carnitine + coenzyme A(4-)  (cytoplasm)
   Genes: HGNC:18540 or HGNC:2328 or HGNC:2329

31. arachidonic acid transport into the mitochondria
   C20:4 carnitine [cytoplasm] => C20:4 carnitine [mitochondrion]
   Genes: HGNC:1421

32. arachidonic acid transport into the mitochondria
   C20:4 carnitine + coenzyme A(4-) => arachidonoyl-CoA(4-) + (R)-carnitine  (mitochondrion)
   Genes: HGNC:2330

33. carnitine C22:6 transferase
   docosahexaenoyl-CoA(4-) + (R)-carnitine => cervonyl carnitine + coenzyme A(4-)  (cytoplasm)
   Genes: HGNC:18540 or HGNC:2328 or HGNC:2329

34. C226 transport into the mitochondria
   cervonyl carnitine [cytoplasm] => cervonyl carnitine [mitochondrion]

35. C226 transport into the mitochondria
   cervonyl carnitine + coenzyme A(4-) => docosahexaenoyl-CoA(4-) + (R)-carnitine  (mitochondrion)
   Genes: HGNC:2330

36. carnitine O-palmitoyltransferase
   (R)-carnitine + docosa-4,7,10,13,16-pentaenoyl coenzyme A => coenzyme A(4-) + docosa-4,7,10,13,16-pentaenoyl carnitine  (cytoplasm)
   Genes: HGNC:18540 or HGNC:2328 or HGNC:2329

37. transport into the mitochondria (carnitine)
   docosa-4,7,10,13,16-pentaenoyl carnitine [cytoplasm] => docosa-4,7,10,13,16-pentaenoyl carnitine [mitochondrion]
   Genes: HGNC:1421

38. carnitine transferase
   coenzyme A(4-) + docosa-4,7,10,13,16-pentaenoyl carnitine => (R)-carnitine + docosa-4,7,10,13,16-pentaenoyl coenzyme A  (mitochondrion)
   Genes: HGNC:2330

39. carnitine O-palmitoyltransferase
   (R)-carnitine + all-cis-icosa-8,11,14-trienoyl-CoA => coenzyme A(4-) + dihomo-gamma-linolenyl carnitine  (cytoplasm)
   Genes: HGNC:18540 or HGNC:2328 or HGNC:2329

40. transport into the mitochondria (carnitine)
   dihomo-gamma-linolenyl carnitine [cytoplasm] => dihomo-gamma-linolenyl carnitine [mitochondrion]
   Genes: HGNC:1421

41. carnitine transferase
   coenzyme A(4-) + dihomo-gamma-linolenyl carnitine => (R)-carnitine + all-cis-icosa-8,11,14-trienoyl-CoA  (mitochondrion)
   Genes: HGNC:2330

42. carnitine O-palmitoyltransferase
   (R)-carnitine + (8Z,11Z,14Z,17Z)-icosatetraenoyl-CoA(4-) => coenzyme A(4-) + Eicosatetranoyl carnitine  (cytoplasm)
   Genes: HGNC:18540 or HGNC:2328 or HGNC:2329

43. transport into the mitochondria (carnitine)
   Eicosatetranoyl carnitine [cytoplasm] => Eicosatetranoyl carnitine [mitochondrion]
   Genes: HGNC:1421

44. carnitine transferase
   coenzyme A(4-) + Eicosatetranoyl carnitine => (R)-carnitine + (8Z,11Z,14Z,17Z)-icosatetraenoyl-CoA(4-)  (mitochondrion)
   Genes: HGNC:2330

45. carnitine O-palmitoyltransferase
   (R)-carnitine + trans-2-octadecenoyl-CoA => coenzyme A(4-) + (9E)-octadec-9-enoylcarnitine  (cytoplasm)
   Genes: HGNC:18540 or HGNC:2328 or HGNC:2329

46. carnitine fatty-acyl transferase
   (R)-carnitine + heptadecanoyl coa => coenzyme A(4-) + heptadecanoyl carnitine  (cytoplasm)
   Genes: HGNC:18540 or HGNC:2328 or HGNC:2329

47. heptadecanoate transport into the mitochondria
   heptadecanoyl carnitine [cytoplasm] => heptadecanoyl carnitine [mitochondrion]
   Genes: HGNC:1421

48. heptadecanoate transport into the mitochondria
   coenzyme A(4-) + heptadecanoyl carnitine => (R)-carnitine + heptadecanoyl coa  (mitochondrion)
   Genes: HGNC:2330

49. carnitine O-palmitoyltransferase
   (R)-carnitine + linoelaidyl coenzyme A => coenzyme A(4-) + O-linoelaidylcarnitine  (cytoplasm)
   Genes: HGNC:18540 or HGNC:2328 or HGNC:2329

50. transport into the mitochondria (carnitine)
   O-linoelaidylcarnitine [cytoplasm] => O-linoelaidylcarnitine [mitochondrion]
   Genes: HGNC:1421

51. carnitine transferase
   coenzyme A(4-) + O-linoelaidylcarnitine => (R)-carnitine + linoelaidyl coenzyme A  (mitochondrion)
   Genes: HGNC:2330

52. carnitine O-palmitoyltransferase
   (R)-carnitine + linoleoyl-CoA => coenzyme A(4-) + O-linoleoylcarnitine  (cytoplasm)
   Genes: HGNC:18540 or HGNC:2328 or HGNC:2329

53. transport into the mitochondria (carnitine)
   O-linoleoylcarnitine [cytoplasm] => O-linoleoylcarnitine [mitochondrion]

54. carnitine transferase
   coenzyme A(4-) + O-linoleoylcarnitine => (R)-carnitine + linoleoyl-CoA  (mitochondrion)
   Genes: HGNC:2330

55. carnitine O-palmitoyltransferase
   (R)-carnitine + alpha-linolenoyl-CoA => coenzyme A(4-) + alpha-linolenyl carnitine  (cytoplasm)
   Genes: HGNC:18540 or HGNC:2328 or HGNC:2329

56. transport into the mitochondria (carnitine)
   alpha-linolenyl carnitine [cytoplasm] => alpha-linolenyl carnitine [mitochondrion]
   Genes: HGNC:1421

57. carnitine transferase
   coenzyme A(4-) + alpha-linolenyl carnitine => (R)-carnitine + alpha-linolenoyl-CoA  (mitochondrion)
   Genes: HGNC:2330

58. carnitine O-palmitoyltransferase
   (R)-carnitine + gamma-linolenoyl-CoA(4-) => coenzyme A(4-) + gamma-linolenyl carnitine  (cytoplasm)
   Genes: HGNC:18540 or HGNC:2328 or HGNC:2329

59. transport into the mitochondria (carnitine)
   gamma-linolenyl carnitine [cytoplasm] => gamma-linolenyl carnitine [mitochondrion]
   Genes: HGNC:1421

60. carnitine transferase
   coenzyme A(4-) + gamma-linolenyl carnitine => (R)-carnitine + gamma-linolenoyl-CoA(4-)  (mitochondrion)
   Genes: HGNC:2330

61. carnitine fatty-acyl transferase
   (R)-carnitine + pentadecanoyl Coenzyme A => coenzyme A(4-) + pendtadenoyl carnitine  (cytoplasm)
   Genes: HGNC:18540 or HGNC:2328 or HGNC:2329

62. pentadecanoate transport into the mitochondria
   pendtadenoyl carnitine [cytoplasm] => pendtadenoyl carnitine [mitochondrion]
   Genes: HGNC:1421

63. pentadecanoate transport into the mitochondria
   coenzyme A(4-) + pendtadenoyl carnitine => (R)-carnitine + pentadecanoyl Coenzyme A  (mitochondrion)
   Genes: HGNC:2330

64. carnitine fatty-acyl transferase
   fatty acyl-CoA + (R)-carnitine => O-acyl-L-carnitine + coenzyme A(4-) + 4 proton  (cytoplasm)
   Genes: HGNC:18540 or HGNC:2328 or HGNC:2329

65. R group transport into the mitochondria
   O-acyl-L-carnitine [cytoplasm] => O-acyl-L-carnitine [mitochondrion]
   Genes: HGNC:1421

66. R group transport into the mitochondria
   O-acyl-L-carnitine + coenzyme A(4-) + 4 proton => fatty acyl-CoA + (R)-carnitine  (mitochondrion)
   Genes: HGNC:2330

67. carnitine O-palmitoyltransferase
   (R)-carnitine + (6Z,9Z,12Z,15Z)-octadecatetraenoyl-CoA(4-) => coenzyme A(4-) + stearidonyl carnitine  (cytoplasm)
   Genes: HGNC:18540 or HGNC:2328 or HGNC:2329

68. transport into the mitochondria (carnitine)
   stearidonyl carnitine [cytoplasm] => stearidonyl carnitine [mitochondrion]
   Genes: HGNC:1421

69. carnitine transferase
   coenzyme A(4-) + stearidonyl carnitine => (R)-carnitine + (6Z,9Z,12Z,15Z)-octadecatetraenoyl-CoA(4-)  (mitochondrion)
   Genes: HGNC:2330

70. carnitine O-palmitoyltransferase
   (R)-carnitine + (5Z,8Z,11Z,14Z,17Z)-icosapentaenoyl-CoA(4-) => coenzyme A(4-) + Timnodonyl carnitine  (cytoplasm)
   Genes: HGNC:18540 or HGNC:2328 or HGNC:2329

71. transport into the mitochondria (carnitine)
   Timnodonyl carnitine [cytoplasm] => Timnodonyl carnitine [mitochondrion]
   Genes: HGNC:1421

72. carnitine transferase
   coenzyme A(4-) + Timnodonyl carnitine => (R)-carnitine + (5Z,8Z,11Z,14Z,17Z)-icosapentaenoyl-CoA(4-)  (mitochondrion)
   Genes: HGNC:2330

73. carnitine acyltransferase I
   (R)-carnitine + myristoyl-CoA(4-) => coenzyme A(4-) + O-tetradecanoyl-L-carnitine  (cytoplasm)
   Genes: HGNC:18540 or HGNC:2328 or HGNC:2329

74. carnitine O-palmitoyltransferase
   (R)-carnitine + (11E)-octadecenoyl-CoA(4-) => coenzyme A(4-) + (R)-oleoylcarnitine  (cytoplasm)
   Genes: HGNC:18540 or HGNC:2328 or HGNC:2329

75. transport into the mitochondria (carnitine)
   (R)-oleoylcarnitine [cytoplasm] => (R)-oleoylcarnitine [mitochondrion]
   Genes: HGNC:1421

76. carnitine transferase
   coenzyme A(4-) + (R)-oleoylcarnitine => (R)-carnitine + (11E)-octadecenoyl-CoA(4-)  (mitochondrion)
   Genes: HGNC:2330

77. carnitine acyltransferase II
   coenzyme A(4-) + O-tetradecanoyl-L-carnitine => (R)-carnitine + myristoyl-CoA(4-)  (mitochondrion)
   Genes: HGNC:2330

78. carnitine acyltransferase II
   coenzyme A(4-) + stearoylcarnitine => (R)-carnitine + stearoyl-CoA(4-)  (mitochondrion)
   Genes: HGNC:2330

79. carnitine acyltransferase II, EC 2.3.1.21
   coenzyme A(4-) + O-palmitoyl-L-carnitine => (R)-carnitine + palmitoyl-CoA(4-)  (mitochondrion)
   Genes: HGNC:2330

80. 2,6 dimethylheptanoyl crn transport
   2,6 dimethylheptanoyl carnitine [cytoplasm] <=> 2,6 dimethylheptanoyl carnitine [mitochondrion]